Pathway: Tyrosine metabolism - Micromonospora sp. L5
KEGG pathway mil00350
Organism: Micromonospora sp. L5 (Prokaryotes > Bacteria > Actinomycetota > Micromonospora)
The steps and any description are KEGG's general ones. This genome's genes are matched to them by orthology.
Class: Metabolism > Amino acid metabolism

Tyrosine degradation, tyrosine => homogentisate (module M00044, partly present):
(1) L-Tyrosine <=> 3-(4-Hydroxyphenyl)pyruvate. L-Tyrosine + 2-Oxoglutarate <=> 3-(4-Hydroxyphenyl)pyruvate + L-Glutamate (R00734, EC 2.6.1.9). Catalysed by histidinol-phosphate aminotransferase: ML5_2673, ML5_3335, ML5_3849, ML5_4688.
(2) 3-(4-Hydroxyphenyl)pyruvate => Homogentisate. 3-(4-Hydroxyphenyl)pyruvate + Oxygen <=> Homogentisate + CO2 (R02521, EC 1.13.11.27). Catalysed by 4-hydroxyphenylpyruvate dioxygenase: ML5_2676.
(3) Homogentisate => 4-Maleylacetoacetate. Homogentisate + Oxygen <=> 4-Maleylacetoacetate (R02519, EC 1.13.11.5). Catalysed by homogentisate 1,2-dioxygenase: ML5_2667.
(4) 4-Maleylacetoacetate => 4-Fumarylacetoacetate. Reaction R03181. No gene is listed for this step.
(5) 4-Fumarylacetoacetate => Acetoacetate + Fumarate. Acetoacetate + Fumarate <=> 4-Fumarylacetoacetate + H2O (R01364, EC 3.7.1.2). Catalysed by fumarylacetoacetase: ML5_2669.

Further reactions:
Tyramine => 4-Hydroxyphenylacetaldehyde. Tyramine + H2O + Oxygen <=> 4-Hydroxyphenylacetaldehyde + Ammonia + Hydrogen peroxide (R02382, EC 1.4.3.4). Catalysed by monoamine oxidase: ML5_4821.
Maleylpyruvate <=> 3-Fumarylpyruvate (R03868, EC 5.2.1.4). Catalysed by maleylpyruvate isomerase: ML5_3956.
Succinate semialdehyde => Succinate. Succinate semialdehyde + NAD+ + H2O <=> Succinate + NADH + H+ (R00713, EC 1.2.1.16). Catalysed by succinate-semialdehyde dehydrogenase / glutarate-semialdehyde dehydrogenase: ML5_2292.
Succinate semialdehyde => Succinate. Succinate semialdehyde + NADP+ + H2O <=> Succinate + NADPH + H+ (R00714, EC 1.2.1.16, 1.2.1.79). Catalysed by succinate-semialdehyde dehydrogenase / glutarate-semialdehyde dehydrogenase: ML5_2292.
Dopamine => 3,4-Dihydroxyphenylacetaldehyde. Dopamine + H2O + Oxygen <=> 3,4-Dihydroxyphenylacetaldehyde + Ammonia + Hydrogen peroxide (R04300, EC 1.4.3.4). Catalysed by monoamine oxidase: ML5_4821.
3-Methoxytyramine => 3-Methoxy-4-hydroxyphenylacetaldehyde. 3-Methoxytyramine + H2O + Oxygen <=> 3-Methoxy-4-hydroxyphenylacetaldehyde + Hydrogen peroxide + Ammonia (R04890, EC 1.4.3.4). Catalysed by monoamine oxidase: ML5_4821.
L-Noradrenaline => 3,4-Dihydroxymandelaldehyde. L-Noradrenaline + H2O + Oxygen <=> 3,4-Dihydroxymandelaldehyde + Ammonia + Hydrogen peroxide (R02532, EC 1.4.3.4). Catalysed by monoamine oxidase: ML5_4821.
L-Normetanephrine => 3-Methoxy-4-hydroxyphenylglycolaldehyde. L-Normetanephrine + H2O + Oxygen <=> 3-Methoxy-4-hydroxyphenylglycolaldehyde + Ammonia + Hydrogen peroxide (R04893, EC 1.4.3.4). Catalysed by monoamine oxidase: ML5_4821.
L-Adrenaline => 3,4-Dihydroxymandelaldehyde. L-Adrenaline + H2O + Oxygen <=> 3,4-Dihydroxymandelaldehyde + Methylamine + Hydrogen peroxide (R02919, EC 1.4.3.4). Catalysed by monoamine oxidase: ML5_4821.
L-Metanephrine => 3-Methoxy-4-hydroxyphenylglycolaldehyde. L-Metanephrine + H2O + Oxygen <=> 3-Methoxy-4-hydroxyphenylglycolaldehyde + Hydrogen peroxide + Methylamine (R04894, EC 1.4.3.4). Catalysed by monoamine oxidase: ML5_4821.
3,4-Dihydroxyphenylethyleneglycol <=> 3,4-Dihydroxymandelaldehyde. 3,4-Dihydroxyphenylethyleneglycol + NAD+ <=> 3,4-Dihydroxymandelaldehyde + NADH + H+ (R04880, EC 1.1.1.1). Catalysed by S-(hydroxymethyl)glutathione dehydrogenase / alcohol dehydrogenase: ML5_2392; alcohol dehydrogenase, propanol-preferring: ML5_2501, ML5_5148.
